Metabolic pathways - Bradyrhizobium arachidis (part 9 of 10)
KEGG pathway barh01100
Organism: Bradyrhizobium arachidis (Prokaryotes > Bacteria > Alphaproteobacteria > Bradyrhizobium)
The steps and any description are KEGG's general ones. This genome's genes are matched to them by orthology.

Further reactions
  dTTP <=> dTMP. dTTP + H2O <=> dTMP + Diphosphate (R11323, EC 3.6.1.9). Catalysed by nucleoside triphosphate diphosphatase: WN72_25275.
  Thymidine <=> dTMP. dTMP + H2O <=> Thymidine + Orthophosphate (R01569, EC 3.1.3.5, 3.1.3.89). Catalysed by 5'-nucleotidase: WN72_13855; 5'/3'-nucleotidase: WN72_26700; 5'-nucleotidase: WN72_12990.
  7,8-Diaminononanoate <=> 8-Amino-7-(carboxyamino)nonanoate. 7,8-Diaminononanoate + CO2 <=> 8-Amino-7-(carboxyamino)nonanoate (R12933, EC 6.3.3.3). Catalysed by dethiobiotin synthetase: WN72_11080.
  Pimeloyl-CoA <=> 6-Carboxyhex-2-enoyl-CoA. Pimeloyl-CoA + NAD+ <=> 6-Carboxyhex-2-enoyl-CoA + NADH + H+ (R05311, EC 1.3.1.62). Catalysed by pimeloyl-CoA dehydrogenase large subunit: pimC (WN72_06100), WN72_35555; pimeloyl-CoA dehydrogenase small subunit: pimD (WN72_06105).
  3-Hydroxypimeloyl-CoA <=> 3-Oxopimeloyl-CoA. 3-Hydroxypimeloyl-CoA + NAD+ <=> 3-Oxopimeloyl-CoA + NADH + H+ (R05305, EC 1.1.1.35). Catalysed by 3-hydroxyacyl-CoA dehydrogenase / enoyl-CoA hydratase / 3-hydroxybutyryl-CoA epimerase: WN72_12240, WN72_35260, WN72_45485; 3-hydroxyacyl-CoA dehydrogenase: WN72_06085.
  3-Oxopimeloyl-CoA <=> Glutaryl-CoA. 3-Oxopimeloyl-CoA + CoA <=> Glutaryl-CoA + Acetyl-CoA (R05586, EC 2.3.1.16). Catalysed by acetyl-CoA acyltransferase: WN72_06095, WN72_35545, WN72_42075, WN72_43805.
  Biotin <=> Biotinyl-5'-AMP. ATP + Biotin <=> Diphosphate + Biotinyl-5'-AMP (R01074, EC 6.3.4.15). Catalysed by BirA family transcriptional regulator, biotin operon repressor / biotin---[acetyl-CoA-carboxylase] ligase: WN72_27470.
  Biotinyl-5'-AMP <=> Holo-[carboxylase]. Biotinyl-5'-AMP + Apo-[carboxylase] <=> AMP + Holo-[carboxylase] (R05145, EC 6.3.4.15). Catalysed by BirA family transcriptional regulator, biotin operon repressor / biotin---[acetyl-CoA-carboxylase] ligase: WN72_27470.
  (S)-Allantoin <=> (R)(-)-Allantoin (R03925, EC 5.1.99.3). Catalysed by allantoin racemase: WN72_31000.
  Allantoate <=> (S)-Ureidoglycine. Allantoate + H2O <=> (S)-Ureidoglycine + Ammonia + CO2 (R02423, EC 3.5.3.9). Catalysed by allantoate deiminase: WN72_34275.
  (S)-Ureidoglycolate <=> Urea. (S)-Ureidoglycolate <=> Glyoxylate + Urea (R00776, EC 4.3.2.3). Catalysed by ureidoglycolate lyase: WN72_35700.
  Urea-1-carboxylate <=> CO2. Urea-1-carboxylate + H2O <=> 2 CO2 + 2 Ammonia (R00005, EC 3.5.1.54). Catalysed by allophanate hydrolase: atzF (WN72_46360).
  Urea <=> HCO3-. Urea + 2 H2O <=> HCO3- + 2 Ammonia (R13420, EC 3.5.1.5). Catalysed by urease subunit alpha: ureC (WN72_06370), WN72_18470; urease subunit beta: WN72_06355, WN72_18465; urease subunit gamma: WN72_06350, WN72_18460.
  HCO3- <=> CO2. HCO3- + H+ <=> CO2 + H2O (R10092, EC 4.2.1.1). Catalysed by carbonic anhydrase: WN72_01800, WN72_10820, WN72_13250, WN72_27245.
  alpha-Maltose 1-phosphate <=> Amylose. alpha-Maltose 1-phosphate + Amylose(n) <=> Orthophosphate + Amylose(n+2) (R09994, EC 2.4.99.16). Catalysed by starch synthase (maltosyl-transferring): WN72_38710.
  Starch <=> Dextrin. Starch <=> Dextrin + Maltose (R02112, EC 3.2.1.1). Catalysed by maltose alpha-D-glucosyltransferase / alpha-amylase: treS (WN72_38715), WN72_47095.
  Maltodextrin <=> Maltose. Maltodextrin + H2O <=> Maltose (R11262, EC 3.2.1.1). Catalysed by maltose alpha-D-glucosyltransferase / alpha-amylase: treS, WN72_47095.
  Maltose <=> D-Glucose. Maltose + H2O <=> 2 D-Glucose (R00028, EC 3.2.1.20). Catalysed by alpha-glucosidase: WN72_05005, WN72_35865, WN72_47100.
  Maltose <=> alpha,alpha-Trehalose (R01557, EC 5.4.99.16). Catalysed by maltose alpha-D-glucosyltransferase / alpha-amylase: treS, WN72_47095.
  Maltose <=> D-Glucose. Amylose + n D-Glucose <=> n Maltose (R05196, EC 2.4.1.25). Catalysed by 4-alpha-glucanotransferase: malQ.
  S-Adenosyl-L-homocysteine <=> S-Inosyl-L-homocysteine. S-Adenosyl-L-homocysteine + H2O <=> S-Inosyl-L-homocysteine + Ammonia (R00193, EC 3.5.4.28). Catalysed by 5-methylthioadenosine/S-adenosylhomocysteine deaminase: WN72_19935.
  4a-Hydroxytetrahydrobiopterin <=> Dihydrobiopterin. 4a-Hydroxytetrahydrobiopterin <=> Dihydrobiopterin + H2O (R04734, EC 4.2.1.96). Catalysed by 4a-hydroxytetrahydrobiopterin dehydratase: WN72_01615.
  Tetrahydrobiopterin <=> 7,8-Dihydrobiopterin. Tetrahydrobiopterin + NADP+ <=> 7,8-Dihydrobiopterin + NADPH + H+ (R11765, EC 1.5.1.3). Catalysed by dihydrofolate reductase: WN72_37210.
  Naringenin <=> Naringenin 7-O-beta-D-glucoside. Naringenin 7-O-beta-D-glucoside + H2O <=> Naringenin + beta-D-Glucose (R13081, EC 3.2.1.21). Catalysed by beta-glucosidase: WN72_34430, WN72_44135.
  Tyramine <=> 4-Hydroxyphenylacetaldehyde. Tyramine + H2O + Oxygen <=> 4-Hydroxyphenylacetaldehyde + Ammonia + Hydrogen peroxide (R02382, EC 1.4.3.4). Catalysed by monoamine oxidase: WN72_01570, WN72_43225.
  (S)-4-Hydroxymandelonitrile <=> Dhurrin. Dhurrin + H2O <=> (S)-4-Hydroxymandelonitrile + beta-D-Glucose (R10035, EC 3.2.1.21). Catalysed by beta-glucosidase: WN72_34430, WN72_44135.
  Reduced FMN <=> Dimethylbenzimidazole. Reduced FMN + Oxygen <=> Dimethylbenzimidazole + D-Erythrose 4-phosphate + H2O (R09083, EC 1.13.11.79). Catalysed by 5,6-dimethylbenzimidazole synthase: bluB (WN72_17780).
  Reduced FMN <=> Prenylated FMNH2. Dimethylallyl phosphate + Reduced FMN <=> Prenylated FMNH2 + Orthophosphate (R11225, EC 2.5.1.129). Catalysed by flavin prenyltransferase: WN72_17940.
  2-Hydroxyhepta-2,4-dienedioate <=> 2,4-Dihydroxyhept-2-enedioate. 2-Hydroxyhepta-2,4-dienedioate + H2O <=> 2,4-Dihydroxyhept-2-enedioate (R06897, EC 4.2.1.-). Catalysed by 2-oxo-hept-3-ene-1,7-dioate hydratase: hpaH (WN72_04310), hpaH (WN72_16250).
  2-Oxohept-3-enedioate <=> 2,4-Dihydroxyhept-2-enedioate. 2-Oxohept-3-enedioate + H2O <=> 2,4-Dihydroxyhept-2-enedioate (R04132, EC 4.2.1.-). Catalysed by 2-oxo-hept-3-ene-1,7-dioate hydratase: hpaH.
  Formaldehyde <=> S-(Hydroxymethyl)glutathione. Glutathione + Formaldehyde <=> S-(Hydroxymethyl)glutathione (R06982, EC 4.4.1.22). Catalysed by S-(hydroxymethyl)glutathione synthase: gfa (WN72_34695).
  S-(Hydroxymethyl)glutathione <=> S-Formylglutathione. S-(Hydroxymethyl)glutathione + NAD+ <=> S-Formylglutathione + NADH + H+ (R06983, EC 1.1.1.284). Catalysed by S-(hydroxymethyl)glutathione dehydrogenase / alcohol dehydrogenase: WN72_34690, WN72_44890.
  S-Formylglutathione <=> Formate. S-Formylglutathione + H2O <=> Formate + Glutathione (R00527, EC 3.1.2.12). Catalysed by S-formylglutathione hydrolase: fghA (WN72_34530).
  Methylamine <=> N-Methyl-L-glutamate. Methylamine + L-Glutamate <=> Ammonia + N-Methyl-L-glutamate (R01586, EC 2.1.1.21). Catalysed by methylamine---glutamate N-methyltransferase subunit B: WN72_09840.
  D-Galacturonate <=> D-Galactaro-1,5-lactone. D-Galacturonate + NAD+ <=> D-Galactaro-1,5-lactone + NADH + H+ (R10841, EC 1.1.1.203). Catalysed by uronate dehydrogenase: WN72_15495.
  D-Galactaro-1,4-lactone <=> 5-Dehydro-4-deoxy-D-glucarate (R10847, EC 5.5.1.27). Catalysed by D-galactarolactone cycloisomerase: WN72_15330.
  Methyl acetate <=> Acetate. Methyl acetate + H2O <=> Acetate + Methanol (R10705, EC 3.1.1.114). Catalysed by methyl acetate hydrolase: WN72_00135.
  Molybdoenzyme molybdenum cofactor <=> Guanylyl molybdenum cofactor. Molybdoenzyme molybdenum cofactor + GTP <=> Guanylyl molybdenum cofactor + Diphosphate (R11581, EC 2.7.7.77). Catalysed by molybdenum cofactor guanylyltransferase: WN72_11525.
  Molybdoenzyme molybdenum cofactor <=> Cytidylyl molybdenum cofactor. Molybdoenzyme molybdenum cofactor + CTP <=> Cytidylyl molybdenum cofactor + Diphosphate (R11582, EC 2.7.7.76). Catalysed by molybdenum cofactor cytidylyltransferase: WN72_31585.
  Dopamine <=> 3,4-Dihydroxyphenylacetaldehyde. Dopamine + H2O + Oxygen <=> 3,4-Dihydroxyphenylacetaldehyde + Ammonia + Hydrogen peroxide (R04300, EC 1.4.3.4). Catalysed by monoamine oxidase: WN72_01570, WN72_43225.
  3-Methoxytyramine <=> 3-Methoxy-4-hydroxyphenylacetaldehyde. 3-Methoxytyramine + H2O + Oxygen <=> 3-Methoxy-4-hydroxyphenylacetaldehyde + Hydrogen peroxide + Ammonia (R04890, EC 1.4.3.4). Catalysed by monoamine oxidase: WN72_01570, WN72_43225.
  5-Oxoproline <=> L-Glutamate. ATP + 5-Oxoproline + 2 H2O <=> ADP + Orthophosphate + L-Glutamate (R00251, EC 3.5.2.9). Catalysed by 5-oxoprolinase (ATP-hydrolysing) subunit A: WN72_26015; 5-oxoprolinase (ATP-hydrolysing) subunit B: WN72_26005; 5-oxoprolinase (ATP-hydrolysing) subunit C: WN72_26010.
  Propanoate <=> Propanoyl-CoA. ATP + Propanoate + CoA <=> ADP + Orthophosphate + Propanoyl-CoA (R00920, EC 6.2.1.13). Catalysed by acetate---CoA ligase (ADP-forming): WN72_03305, WN72_03945, WN72_35040.
  Propanoate <=> Propanoyl-CoA. ATP + Propanoate + CoA <=> AMP + Diphosphate + Propanoyl-CoA (R00925, EC 6.2.1.1, 6.2.1.17). Catalysed by acetyl-CoA synthetase: WN72_01225, acs, WN72_21315, WN72_41890; propionyl-CoA synthetase: prpE (WN72_04605).
  Propanoate <=> Propanoyl-CoA. Acetyl-CoA + Propanoate <=> Acetate + Propanoyl-CoA (R00928, EC 2.8.3.1). Catalysed by propionate CoA-transferase: WN72_19535, WN72_47180.
  Propanoate <=> Propanoyl phosphate. ATP + Propanoate <=> ADP + Propanoyl phosphate (R01353, EC 2.7.2.1). Catalysed by acetate kinase: WN72_12805, WN72_18315.
  D-Tagatose 6-phosphate <=> D-Tagatose 1,6-bisphosphate. D-Tagatose 6-phosphate + ATP <=> D-Tagatose 1,6-bisphosphate + ADP (R03236, EC 2.7.1.11). Catalysed by ATP-dependent phosphofructokinase / diphosphate-dependent phosphofructokinase: WN72_15660.
  D-Tagatose 1,6-bisphosphate <=> D-Glyceraldehyde 3-phosphate. D-Tagatose 1,6-bisphosphate <=> Glycerone phosphate + D-Glyceraldehyde 3-phosphate (R01069, EC 4.1.2.40). Catalysed by tagatose 1,6-diphosphate aldolase: WN72_18545.
  myo-Inositol 4-phosphate <=> myo-Inositol. myo-Inositol 4-phosphate + H2O <=> myo-Inositol + Orthophosphate (R01186, EC 3.1.3.25). Catalysed by myo-inositol-1(or 4)-monophosphatase: WN72_06715, WN72_42725.
  Glycerone <=> Glycerone phosphate. Phosphoenolpyruvate + Glycerone <=> Pyruvate + Glycerone phosphate (R01012, EC 2.7.1.121). Catalysed by phosphoenolpyruvate---glycerone phosphotransferase subunit DhaK: WN72_19520, WN72_35455; phosphoenolpyruvate---glycerone phosphotransferase subunit DhaL: dhaL (WN72_19495), WN72_35450; phosphoenolpyruvate---glycerone phosphotransferase subunit DhaM: WN72_19500.
  4-Aminobutyraldehyde <=> 4-Aminobutanoate. 4-Aminobutyraldehyde + NADP+ + H2O <=> 4-Aminobutanoate + NADPH + H+ (R01986, EC 1.2.1.3). Catalysed by aldehyde dehydrogenase (NAD+): WN72_15485, WN72_20265, WN72_43215.
  4-Aminobutyraldehyde <=> 4-Aminobutanoate. 4-Aminobutyraldehyde + NAD+ + H2O <=> 4-Aminobutanoate + NADH + H+ (R02549, EC 1.2.1.3). Catalysed by aldehyde dehydrogenase (NAD+): WN72_15485, WN72_20265, WN72_43215.
  5-Hydroxy-N-formylkynurenine <=> 5-Hydroxykynurenine. 5-Hydroxy-N-formylkynurenine + H2O <=> 5-Hydroxykynurenine + Formate (R04911, EC 3.5.1.9). Catalysed by arylformamidase: WN72_19785, WN72_22510.
  L-Noradrenaline <=> 3,4-Dihydroxymandelaldehyde. L-Noradrenaline + H2O + Oxygen <=> 3,4-Dihydroxymandelaldehyde + Ammonia + Hydrogen peroxide (R02532, EC 1.4.3.4). Catalysed by monoamine oxidase: WN72_01570, WN72_43225.
  3,4-Dihydroxymandelaldehyde <=> L-Adrenaline. L-Adrenaline + H2O + Oxygen <=> 3,4-Dihydroxymandelaldehyde + Methylamine + Hydrogen peroxide (R02919, EC 1.4.3.4). Catalysed by monoamine oxidase: WN72_01570, WN72_43225.
  L-Metanephrine <=> 3-Methoxy-4-hydroxyphenylglycolaldehyde. L-Metanephrine + H2O + Oxygen <=> 3-Methoxy-4-hydroxyphenylglycolaldehyde + Hydrogen peroxide + Methylamine (R04894, EC 1.4.3.4). Catalysed by monoamine oxidase: WN72_01570, WN72_43225.
  3,4-Dihydroxymandelaldehyde <=> 3,4-Dihydroxyphenylethyleneglycol. 3,4-Dihydroxyphenylethyleneglycol + NAD+ <=> 3,4-Dihydroxymandelaldehyde + NADH + H+ (R04880, EC 1.1.1.1). Catalysed by S-(hydroxymethyl)glutathione dehydrogenase / alcohol dehydrogenase: WN72_34690, WN72_44890; alcohol dehydrogenase, propanol-preferring: WN72_15255, WN72_22135, WN72_31570.
  L-Normetanephrine <=> 3-Methoxy-4-hydroxyphenylglycolaldehyde. L-Normetanephrine + H2O + Oxygen <=> 3-Methoxy-4-hydroxyphenylglycolaldehyde + Ammonia + Hydrogen peroxide (R04893, EC 1.4.3.4). Catalysed by monoamine oxidase: WN72_01570, WN72_43225.
  Creatinine <=> Creatine. Creatinine + H2O <=> Creatine (R01884, EC 3.5.2.10). Catalysed by creatinine amidohydrolase: WN72_44395, WN72_45835.
  Creatinine <=> N-Methylhydantoin. Creatinine + H2O <=> N-Methylhydantoin + Ammonia (R02922, EC 3.5.4.21). Catalysed by cytosine/creatinine deaminase: WN72_20680; cytosine/creatinine deaminase: WN72_26880.
  N-Methylhydantoin <=> N-Carbamoylsarcosine. ATP + N-Methylhydantoin + 2 H2O <=> ADP + Orthophosphate + N-Carbamoylsarcosine (R03187, EC 3.5.2.14). Catalysed by N-methylhydantoinase A: WN72_06930, WN72_19960; N-methylhydantoinase B: WN72_06935, WN72_19965.
  L-Glutamate 5-semialdehyde <=> L-Glutamate. L-Glutamate 5-semialdehyde + NAD+ + H2O <=> L-Glutamate + NADH + H+ (R00245, EC 1.2.1.88). Catalysed by RHH-type transcriptional regulator, proline utilization regulon repressor / proline dehydrogenase / delta 1-pyrroline-5-carboxylate dehydrogenase: WN72_41480.
  3'-Phosphoadenylyl sulfate <=> Adenylyl sulfate. 3'-Phosphoadenylyl sulfate + H2O <=> Adenylyl sulfate + Orthophosphate (R00508, EC 3.1.3.7). Catalysed by 3'(2'), 5'-bisphosphate nucleotidase: WN72_41225.
  Parapyruvate <=> Pyruvate. Parapyruvate <=> 2 Pyruvate (R00008, EC 4.1.3.17). Catalysed by 4-hydroxy-4-methyl-2-oxoglutarate aldolase: ligK (WN72_20655).
  Galactitol <=> D-Tagatose. Galactitol + NAD+ <=> D-Tagatose + NADH + H+ (R02928, EC 1.1.1.16). Catalysed by galactitol 2-dehydrogenase / sorbitol dehydrogenase: WN72_17645.
  D-Galactose <=> D-Galactono-1,4-lactone. D-Galactose + NAD+ <=> D-Galactono-1,4-lactone + NADH + H+ (R01094, EC 1.1.1.48). Catalysed by D-galactose 1-dehydrogenase: WN72_17540.
  D-Galactose <=> D-Galactono-1,4-lactone. D-Galactose + NADP+ <=> D-Galactono-1,4-lactone + NADPH + H+ (R01097, EC 1.1.1.48). Catalysed by D-galactose 1-dehydrogenase: WN72_17540.
  sn-Glycerol 3-phosphate <=> Glycerone phosphate. sn-Glycerol 3-phosphate + NAD+ <=> Glycerone phosphate + NADH + H+ (R00842, EC 1.1.1.94). Catalysed by glycerol-3-phosphate dehydrogenase (NAD(P)+): WN72_01430.
  sn-Glycerol 3-phosphate <=> Glycerone phosphate. sn-Glycerol 3-phosphate + NADP+ <=> Glycerone phosphate + NADPH + H+ (R00844, EC 1.1.1.94). Catalysed by glycerol-3-phosphate dehydrogenase (NAD(P)+): WN72_01430.
  sn-Glycerol 3-phosphate <=> Glycerol. ATP + Glycerol <=> ADP + sn-Glycerol 3-phosphate (R00847, EC 2.7.1.30). Catalysed by glycerol kinase: glpK (WN72_06115).
  sn-Glycerol 3-phosphate <=> Glycerone phosphate. sn-Glycerol 3-phosphate + FAD <=> Glycerone phosphate + FADH2 (R00848, EC 1.1.5.3). Catalysed by glycerol-3-phosphate dehydrogenase: WN72_07335, WN72_12285.
  sn-Glycerol 3-phosphate <=> 1-Acyl-sn-glycerol 3-phosphate. Acyl phosphate + sn-Glycerol 3-phosphate <=> 1-Acyl-sn-glycerol 3-phosphate + Orthophosphate (R12241, EC 2.3.1.275). Catalysed by acyl phosphate:glycerol-3-phosphate acyltransferase: WN72_20410, WN72_28395.
  1,2-Diacyl-sn-glycerol <=> Phosphatidate. ATP + 1,2-Diacyl-sn-glycerol <=> ADP + Phosphatidate (R02240, EC 2.7.1.107). Catalysed by diacylglycerol kinase (ATP): WN72_20310.
  N-Acetyl-D-glucosamine 6-phosphate <=> D-Glucosamine 6-phosphate. N-Acetyl-D-glucosamine 6-phosphate + H2O <=> D-Glucosamine 6-phosphate + Acetate (R02059, EC 3.5.1.25). Catalysed by N-acetylglucosamine-6-phosphate deacetylase: nagA (WN72_40690).
  N-Acetyl-D-glucosamine 6-phosphate <=> N-Acetylmuramic acid 6-phosphate. (R)-Lactate + N-Acetyl-D-glucosamine 6-phosphate <=> N-Acetylmuramic acid 6-phosphate + H2O (R08555, EC 4.2.1.126). Catalysed by N-acetylmuramic acid 6-phosphate etherase: WN72_40700.
  1-Aminocyclopropane-1-carboxylate <=> 2-Oxobutanoate. 1-Aminocyclopropane-1-carboxylate + H2O <=> 2-Oxobutanoate + Ammonia (R00997, EC 3.5.99.7). Catalysed by 1-aminocyclopropane-1-carboxylate deaminase: WN72_02795.
  Pectate <=> D-Galacturonate. Pectate + H2O <=> D-Galacturonate + Pectate (R01982, EC 3.2.1.15). Catalysed by polygalacturonase: WN72_10445.
  4-Deoxy-L-threo-hex-4-enopyranuronate <=> 5-Dehydro-4-deoxy-D-glucuronate (R13196, EC 4.2.99.25). Catalysed by unsaturated pyranuronate lyase: WN72_46070.
  Ethanolamine <=> Acetaldehyde. Ethanolamine <=> Acetaldehyde + Ammonia (R00749, EC 4.3.1.7). Catalysed by ethanolamine ammonia-lyase large subunit: WN72_16390; ethanolamine ammonia-lyase small subunit: WN72_16400.
  CDP-diacylglycerol <=> Phosphatidylglycerophosphate. CDP-diacylglycerol + sn-Glycerol 3-phosphate <=> CMP + Phosphatidylglycerophosphate (R01801, EC 2.7.8.5). Catalysed by CDP-diacylglycerol---glycerol-3-phosphate 3-phosphatidyltransferase: pgsA (WN72_42505).
  CDP-diacylglycerol + Phosphatidylglycerol <=> Cardiolipin. Phosphatidylglycerol + CDP-diacylglycerol <=> Cardiolipin + CMP (R02030, EC 2.7.8.41). Catalysed by cardiolipin synthase (CMP-forming): WN72_22290.
  D-Glucose 6-phosphate <=> D-Glucose. ATP + D-Glucose <=> ADP + D-Glucose 6-phosphate (R00299, EC 2.7.1.2). Catalysed by glucokinase: glk.
  D-Glucose 6-phosphate <=> D-Fructose 6-phosphate (R00771, EC 5.3.1.9). Catalysed by glucose-6-phosphate isomerase: WN72_35610; transaldolase / glucose-6-phosphate isomerase: WN72_38670.
  D-Ornithine <=> 5-Amino-2-oxopentanoic acid. D-Ornithine + 2-Oxo acid <=> 5-Amino-2-oxopentanoic acid + D-Amino acid (R02459, EC 2.6.1.21). Catalysed by D-alanine transaminase: WN72_43160.
  Glutathione <=> Cys-Gly. Glutathione + H2O <=> Cys-Gly + L-Glutamate (R00494, EC 3.4.19.13). Catalysed by gamma-glutamyltranspeptidase / glutathione hydrolase: ggt (WN72_00355), ggt (WN72_01360), ggt (WN72_07085), WN72_09800, ggt (WN72_12115), WN72_15755, WN72_41010.
  Cys-Gly <=> Glycine + L-Cysteine. Cys-Gly + H2O <=> L-Cysteine + Glycine (R00899, EC 3.4.11.1). Catalysed by leucyl aminopeptidase: WN72_06220, WN72_22170.
  Glutathione <=> (5-L-Glutamyl)-L-amino acid. Glutathione + L-Amino acid <=> Cys-Gly + (5-L-Glutamyl)-L-amino acid (R01262, EC 2.3.2.2). Catalysed by gamma-glutamyltranspeptidase / glutathione hydrolase: ggt, WN72_09800, WN72_15755, WN72_41010.
  Glutathione <=> R-S-Glutathione. RX + Glutathione <=> Halide + R-S-Glutathione (R03522, EC 2.5.1.18). Catalysed by glutathione S-transferase: WN72_00295, WN72_00675, WN72_01350, WN72_05885, WN72_06970, WN72_12555, WN72_12730, WN72_14185, WN72_23555, WN72_23785, WN72_24290, WN72_28860, WN72_29810, WN72_31395, WN72_31800, WN72_32245, WN72_38145, WN72_38365, WN72_41490, WN72_42100, WN72_42175, WN72_45470, WN72_46605.
  R-S-Glutathione <=> R-S-Cysteinylglycine. R-S-Glutathione + H2O <=> R-S-Cysteinylglycine + L-Glutamate (R03916, EC 2.3.2.2). Catalysed by gamma-glutamyltranspeptidase / glutathione hydrolase: ggt, WN72_09800, WN72_15755, WN72_41010.
  R-S-Cysteinylglycine <=> S-Substituted L-cysteine. R-S-Cysteinylglycine + H2O <=> S-Substituted L-cysteine + Glycine (R04951, EC 3.4.11.1). Catalysed by leucyl aminopeptidase: WN72_06220, WN72_22170.
  Glutathione disulfide <=> Glutathione. 2 Glutathione + NADP+ <=> Glutathione disulfide + NADPH + H+ (R00115, EC 1.8.1.7). Catalysed by glutathione reductase (NADPH): gor (WN72_20155).
  Glutathione <=> 5-Oxoproline + Cys-Gly. Glutathione <=> Cys-Gly + 5-Oxoproline (R11861, EC 4.3.2.7). Catalysed by glutathione-specific gamma-glutamylcyclotransferase: WN72_43975.
  Glutathione disulfide <=> Glutathione. Hydrogen peroxide + 2 Glutathione <=> Glutathione disulfide + 2 H2O (R00274, EC 1.11.1.9). Catalysed by glutathione peroxidase: WN72_22465, WN72_38535.
  Glutathione disulfide <=> Glutathione. 2 Glutathione + ROOH <=> Glutathione disulfide + H2O + ROH (R12578, EC 1.11.1.27). Catalysed by glutaredoxin/glutathione-dependent peroxiredoxin: WN72_04640.
  L-Fuculose 1-phosphate <=> Glycerone phosphate. L-Fuculose 1-phosphate <=> Glycerone phosphate + (S)-Lactaldehyde (R02262, EC 4.1.2.17). Catalysed by L-fuculose-phosphate aldolase: WN72_34395.
  L-Fucose <=> L-Fucono-1,5-lactone. L-Fucose + NAD+ <=> L-Fucono-1,5-lactone + NADH + H+ (R08926, EC 1.1.1.122). Catalysed by D-threo-aldose 1-dehydrogenase: WN72_03535, WN72_17000.
  L-Fucono-1,5-lactone <=> L-Fuconate. L-Fucono-1,5-lactone + H2O <=> L-Fuconate (R10689, EC 3.1.1.120). Catalysed by L-fucono-1,5-lactonase: WN72_03540.
  Nitroalkane <=> Nitrite. Ethylnitronate + Oxygen + Reduced FMN <=> Acetaldehyde + Nitrite + FMN + H2O (R00025, EC 1.13.12.16). Catalysed by nitronate monooxygenase: WN72_04695, WN72_04710, WN72_28335, WN72_28340.
  Peptide <=> L-Proline. Peptide + H2O <=> L-Proline + Peptide (R00135, EC 3.4.11.5). Catalysed by proline iminopeptidase: pip (WN72_38575).
  (R)-Malate <=> Pyruvate. (R)-Malate + NAD+ <=> Pyruvate + CO2 + NADH + H+ (R00215, EC 1.1.1.83). Catalysed by tartrate dehydrogenase/decarboxylase / D-malate dehydrogenase: WN72_15990, WN72_37560.
  4-Carboxy-4-hydroxy-2-oxoadipate <=> Oxaloacetate. 4-Carboxy-4-hydroxy-2-oxoadipate <=> Oxaloacetate + Pyruvate (R00350, EC 4.1.3.17). Catalysed by 4-hydroxy-4-methyl-2-oxoglutarate aldolase: ligK.
  4-Hydroxy-2-oxoglutarate <=> Glyoxylate. 4-Hydroxy-2-oxoglutarate <=> Pyruvate + Glyoxylate (R00470, EC 4.1.3.42). Catalysed by 2-dehydro-3-deoxyphosphogluconate aldolase / (4S)-4-hydroxy-2-oxoglutarate aldolase: WN72_21105.
  L-Asparagine <=> L-Aspartate. L-Asparagine + H2O <=> L-Aspartate + Ammonia (R00485, EC 3.5.1.1). Catalysed by L-asparaginase: WN72_22805.
  Formamide <=> Ammonia. Formamide + H2O <=> Formate + Ammonia (R00524, EC 3.5.1.49). Catalysed by formamidase: WN72_19240, WN72_34260.
  Nitrile <=> Ammonia. Nitrile + 2 H2O <=> Carboxylate + Ammonia (R00540, EC 3.5.5.1). Catalysed by nitrilase: WN72_28755.
  L-Asparagine <=> L-Aspartate. ATP + L-Aspartate + L-Glutamine + H2O <=> AMP + Diphosphate + L-Asparagine + L-Glutamate (R00578, EC 6.3.5.4). Catalysed by asparagine synthase (glutamine-hydrolysing): asnB (WN72_10275), asnB (WN72_19030), asnB (WN72_33210), asnB (WN72_33250), asnB (WN72_33295).
  ITP <=> IMP. ITP + H2O <=> IMP + Diphosphate (R00720, EC 3.6.1.66). Catalysed by XTP/dITP diphosphohydrolase: rdgB; nucleoside triphosphate diphosphatase: WN72_25275.
  ITP <=> IDP. ATP + IDP <=> ADP + ITP (R00722, EC 2.7.4.6). Catalysed by nucleoside-diphosphate kinase: WN72_22215.
  Ethanol <=> Acetaldehyde. Ethanol + NAD+ <=> Acetaldehyde + NADH + H+ (R00754, EC 1.1.1.1). Catalysed by S-(hydroxymethyl)glutathione dehydrogenase / alcohol dehydrogenase: WN72_34690, WN72_44890; alcohol dehydrogenase, propanol-preferring: WN72_15255, WN72_22135, WN72_31570.
  D-Sorbitol <=> D-Fructose. D-Sorbitol + NAD+ <=> D-Fructose + NADH + H+ (R00875, EC 1.1.1.-). Catalysed by galactitol 2-dehydrogenase / sorbitol dehydrogenase: WN72_17645.
  Dolichyl phosphate D-mannose <=> GDP-mannose + Dolichyl phosphate. GDP-mannose + Dolichyl phosphate <=> GDP + Dolichyl phosphate D-mannose (R01009, EC 2.4.1.83). Catalysed by dolichol-phosphate mannosyltransferase: WN72_31480.
  D-Ribose <=> D-Ribose 5-phosphate. ATP + D-Ribose <=> ADP + D-Ribose 5-phosphate (R01051, EC 2.7.1.15). Catalysed by ribokinase: WN72_09110, rbsK (WN72_15580), WN72_21915.
  O-Acetyl-L-homoserine <=> L-Homocysteine. O-Acetyl-L-homoserine + Hydrogen sulfide <=> L-Homocysteine + Acetate (R01287, EC 2.5.1.49). Catalysed by O-acetylhomoserine (thiol)-lyase: WN72_02775, WN72_04285, WN72_10950, WN72_14560, WN72_27820.
  Phenyllactate <=> Phenylpyruvate. Phenyllactate + NAD+ <=> Phenylpyruvate + NADH + H+ (R01370, EC 1.1.1.237). Catalysed by hydroxycarboxylate dehydrogenase B: WN72_16000.
  Phenyllactate <=> Phenylpyruvate. Phenyllactate + NADP+ <=> Phenylpyruvate + NADPH + H+ (R01371, EC 1.1.1.237). Catalysed by hydroxycarboxylate dehydrogenase B: WN72_16000.
  Acyl-[acyl-carrier protein] <=> trans-2,3-Dehydroacyl-[acyl-carrier protein]. Acyl-[acyl-carrier protein] + NADP+ <=> trans-2,3-Dehydroacyl-[acyl-carrier protein] + NADPH + H+ (R01404, EC 1.3.1.10). Catalysed by enoyl-[acyl-carrier protein] reductase I: WN72_00300, WN72_13725, WN72_18320.
  5-Methylcytosine <=> Thymine. 5-Methylcytosine + H2O <=> Thymine + Ammonia (R01411, EC 3.5.4.1). Catalysed by cytosine/creatinine deaminase: WN72_20680; cytosine/creatinine deaminase: WN72_26880.
  D-Xylose <=> D-Xylonolactone. D-Xylose + NAD+ <=> D-Xylonolactone + NADH + H+ (R01429, EC 1.1.1.175). Catalysed by D-xylose 1-dehydrogenase: WN72_27165.
  D-Xylonate <=> 2-Dehydro-3-deoxy-D-xylonate. D-Xylonate <=> 2-Dehydro-3-deoxy-D-xylonate + H2O (R02429, EC 4.2.1.82). Catalysed by xylonate dehydratase: WN72_21065.
  D-Xylose <=> D-Xylulose (R01432, EC 5.3.1.5). Catalysed by xylose isomerase: xylA.
  Cob(I)alamin <=> Cobamide coenzyme. ATP + Cob(I)alamin <=> Triphosphate + Cobamide coenzyme (R01492, EC 2.5.1.17). Catalysed by cob(I)alamin adenosyltransferase: WN72_22900, WN72_44080; cob(I)alamin adenosyltransferase: cobO.
  Deoxycytidine <=> dCMP. dCMP + H2O <=> Deoxycytidine + Orthophosphate (R01664, EC 3.1.3.5, 3.1.3.89). Catalysed by 5'-nucleotidase: WN72_13855; 5'/3'-nucleotidase: WN72_26700; 5'-nucleotidase: WN72_12990.
  Butanoic acid <=> Butanoyl-CoA. Butanoyl-CoA + Acetate <=> Butanoic acid + Acetyl-CoA (R01179, EC 2.8.3.8). Catalysed by acetate CoA/acetoacetate CoA-transferase alpha subunit: WN72_18335; acetate CoA/acetoacetate CoA-transferase beta subunit: WN72_18330.
  Pyridoxal <=> Pyridoxamine. Pyridoxamine + H2O + Oxygen <=> Pyridoxal + Ammonia + Hydrogen peroxide (R01710, EC 1.4.3.5). Catalysed by pyridoxamine 5'-phosphate oxidase: pdxH.
  Pyridoxal <=> Pyridoxine. Pyridoxine + Oxygen <=> Pyridoxal + Hydrogen peroxide (R01711, EC 1.4.3.5). Catalysed by pyridoxamine 5'-phosphate oxidase: pdxH.
  (R)-S-Lactoylglutathione <=> (R)-Lactate. (R)-S-Lactoylglutathione + H2O <=> Glutathione + (R)-Lactate (R01736, EC 3.1.2.6). Catalysed by hydroxyacylglutathione hydrolase: gloB (WN72_02865), WN72_41510, WN72_47105.
  O-Acetyl-L-homoserine <=> L-Homoserine. Acetyl-CoA + L-Homoserine <=> CoA + O-Acetyl-L-homoserine (R01776, EC 2.3.1.31). Catalysed by homoserine O-acetyltransferase/O-succinyltransferase: WN72_05865, WN72_38215, WN72_43950; homoserine O-succinyltransferase/O-acetyltransferase: WN72_02780.
  Quinate <=> 3-Dehydroquinate. Quinate + NAD+ <=> 3-Dehydroquinate + NADH + H+ (R01872, EC 1.1.1.24). Catalysed by quinate/shikimate dehydrogenase (NAD+): WN72_46280.
  D-Glucosamine <=> D-Glucosamine 6-phosphate. ATP + D-Glucosamine <=> ADP + D-Glucosamine 6-phosphate (R01961, EC 2.7.1.8). Catalysed by glucosamine kinase: WN72_40695.
  O-Acetyl-L-homoserine <=> L-Homocysteine. O-Acetyl-L-homoserine + Thiosulfate + Thioredoxin + H+ <=> L-Homocysteine + Sulfite + Thioredoxin disulfide + Acetate (R02026). Catalysed by O-acetylhomoserine (thiol)-lyase: WN72_02775, WN72_04285, WN72_10950, WN72_14560, WN72_27820.
  Imidazole-4-acetaldehyde <=> Imidazole-4-acetate. Imidazole-4-acetaldehyde + NAD+ + H2O <=> Imidazole-4-acetate + NADH + H+ (R04065, EC 1.2.1.3). Catalysed by aldehyde dehydrogenase (NAD+): WN72_15485, WN72_20265, WN72_43215.
  N-Methylhistamine <=> Methylimidazole acetaldehyde. N-Methylhistamine + H2O + Oxygen <=> Methylimidazole acetaldehyde + Ammonia + Hydrogen peroxide (R04674, EC 1.4.3.4). Catalysed by monoamine oxidase: WN72_01570, WN72_43225.
  Nicotinamide-beta-riboside <=> Nicotinamide D-ribonucleotide. Nicotinamide D-ribonucleotide + H2O <=> Nicotinamide-beta-riboside + Orthophosphate (R02323, EC 3.1.3.5). Catalysed by 5'-nucleotidase: WN72_13855; 5'/3'-nucleotidase: WN72_26700.
  Nicotinamide D-ribonucleotide <=> NAD+. NAD+ + H2O <=> AMP + Nicotinamide D-ribonucleotide (R00103, EC 3.6.1.22, 3.6.1.9). Catalysed by NAD+ diphosphatase: WN72_03735; nucleoside triphosphate diphosphatase: WN72_25275.
  Nicotinamide D-ribonucleotide <=> NAD+. ATP + Nicotinamide D-ribonucleotide <=> Diphosphate + NAD+ (R00137, EC 2.7.7.18). Catalysed by nicotinate-nucleotide adenylyltransferase: WN72_02145.
  Nicotinamide D-ribonucleotide <=> Nicotinate D-ribonucleotide. Nicotinamide D-ribonucleotide + H2O <=> Nicotinate D-ribonucleotide + Ammonia (R02322, EC 3.5.1.42). Catalysed by nicotinamide-nucleotide amidase: WN72_25225, WN72_44955.
  2-Dehydro-3-deoxy-L-rhamnonate <=> 2,4-Diketo-3-deoxy-L-fuconate. 2-Dehydro-3-deoxy-L-rhamnonate + NAD+ <=> 2,4-Diketo-3-deoxy-L-fuconate + NADH + H+ (R11339, EC 1.1.1.401). Catalysed by 2-dehydro-3-deoxy-L-rhamnonate dehydrogenase (NAD+): WN72_21055.
  Deoxyuridine <=> dUMP. dUMP + H2O <=> Deoxyuridine + Orthophosphate (R02102, EC 3.1.3.5, 3.1.3.89). Catalysed by 5'-nucleotidase: WN72_13855; 5'/3'-nucleotidase: WN72_26700; 5'-nucleotidase: WN72_12990.
  (R)-Lactaldehyde <=> Methylglyoxal. (R)-Lactaldehyde + NAD+ <=> Methylglyoxal + NADH + H+ (R02527, EC 1.1.1.79). Catalysed by glyoxylate/hydroxypyruvate reductase: WN72_06990, WN72_38405.
  (R)-S-Lactoylglutathione <=> Methylglyoxal. (R)-S-Lactoylglutathione <=> Glutathione + Methylglyoxal (R02530, EC 4.4.1.5). Catalysed by lactoylglutathione lyase: WN72_24295, WN72_29685, WN72_42605.
  beta-D-Fructose 6-phosphate <=> alpha-D-Glucose 6-phosphate. alpha-D-Glucose 6-phosphate <=> beta-D-Fructose 6-phosphate (R02740, EC 5.3.1.9). Catalysed by glucose-6-phosphate isomerase: WN72_35610; transaldolase / glucose-6-phosphate isomerase: WN72_38670.
  2-Deoxy-D-ribose 5-phosphate <=> Deoxyribose. 2-Deoxy-D-ribose 5-phosphate + ADP <=> Deoxyribose + ATP (R02750, EC 2.7.1.15). Catalysed by ribokinase: WN72_09110, rbsK, WN72_21915.
  3-Oxoacyl-[acyl-carrier protein] <=> (3R)-3-Hydroxyacyl-[acyl-carrier protein]. (3R)-3-Hydroxyacyl-[acyl-carrier protein] + NADP+ <=> 3-Oxoacyl-[acyl-carrier protein] + NADPH + H+ (R02767, EC 1.1.1.100). Catalysed by 3-oxoacyl-[acyl-carrier protein] reductase: WN72_04250, WN72_06570, WN72_06575, WN72_09115, WN72_15090, WN72_16590, WN72_21710, fabG, WN72_35190, WN72_35410, WN72_38185, WN72_40015, WN72_43690, WN72_44845, WN72_46120.
  (3R)-3-Hydroxyacyl-[acyl-carrier protein] <=> trans-2,3-Dehydroacyl-[acyl-carrier protein]. (3R)-3-Hydroxyacyl-[acyl-carrier protein] <=> trans-2,3-Dehydroacyl-[acyl-carrier protein] + H2O (R10208, EC 4.2.1.59). Catalysed by 3-hydroxyacyl-[acyl-carrier protein] dehydratase / trans-2-decenoyl-[acyl-carrier protein] isomerase: WN72_00310, WN72_23850; 3-hydroxyacyl-[acyl-carrier-protein] dehydratase: WN72_20475, fabZ.
  UDP-N-acetylmuramoyl-L-alanine <=> UDP-N-acetylmuramoyl-L-alanyl-D-glutamate. ATP + UDP-N-acetylmuramoyl-L-alanine + D-Glutamate <=> ADP + Orthophosphate + UDP-N-acetylmuramoyl-L-alanyl-D-glutamate (R02783, EC 6.3.2.9). Catalysed by UDP-N-acetylmuramoylalanine--D-glutamate ligase: WN72_37795.
